E. coli MG1655 (complicatedZ/CGP): Folate biosynthesis
Organism: an organism or community that the file does not name
17 reactions and 14 genes.
The model file names no subsystems; reactions are grouped by the subsystem or pathway that their identifiers have in BiGG, VMH, KEGG or MetaCyc, so a group may be only a fragment of its pathway.

1. 5,6,7,8-tetrahydrobiopterin:NAD+ oxidoreductase, EC 1.5.1.34, 1.6.99.7
   NADH + H+ + Dihydrobiopterin <-> NAD + Tetrahydrobiopterin  (cytosol)
   Genes: JFOAJCFA_00621

2. 5,6,7,8-tetrahydrobiopterin:NADP+ oxidoreductase, EC 1.5.1.34
   NADPH + H+ + Dihydrobiopterin <-> NADP + Tetrahydrobiopterin  (cytosol)
   Genes: JFOAJCFA_00621

3. chorismate:L-glutamine aminotransferase, EC 2.6.1.85
   L-Glutamine + Chorismate <-> L-Glutamate + ADC  (cytosol)
   Genes: JFOAJCFA_01915 or JFOAJCFA_03534

4. 7,8-dihydropteroate:L-glutamate ligase (ADP-forming), EC 6.3.2.12, 6.3.2.17
   ATP + L-Glutamate + Dihydropteroate -> ADP + Phosphate + H+ + Dihydrofolate  (cytosol)
   Genes: JFOAJCFA_02450 and JFOAJCFA_02450

5. Tetrahydrofolate:L-glutamate gamma-ligase (ADP-forming), EC 6.3.2.17
   ATP + L-Glutamate + Tetrahydrofolate -> ADP + Phosphate + H+ + THF-L-glutamate  (cytosol)
   Genes: JFOAJCFA_02450

6. 4-amino-4-deoxychorismate pyruvate-lyase, EC 4.1.3.38
   ADC -> Pyruvate + H+ + ABEE  (cytosol)
   Genes: JFOAJCFA_01162

7. 2-amino-4-hydroxy-6-hydroxymethyl-7,8-dihydropteridine-diphosphate:4-aminobenzoate 2-amino-4-hydroxydihydropteridine-6-methenyltransferase, EC 2.5.1.15
   ABEE + 2-Amino-4-hydroxy-6-hydroxymethyl-7-8-dihydropteridinediphosphate -> PPi + H+ + Dihydropteroate  (cytosol)
   Genes: JFOAJCFA_00148 or JFOAJCFA_03342

8. 2-amino-4-hydroxy-6-hydroxymethyl-7,8-dihydropteridine:4-aminobenzoate 2-amino-4-hydroxydihydropteridine-6-methenyltransferase, EC 2.5.1.15
   ABEE + 6-hydroxymethyl dihydropterin <-> H2O + Dihydropteroate  (cytosol)
   Genes: JFOAJCFA_00148 or JFOAJCFA_03342

9. GTP 8,9-hydrolase, EC 3.5.4.16
   H2O + GTP -> Formamidopyrimidine nucleoside triphosphate  (cytosol)
   Genes: JFOAJCFA_02274

10. formamidopyrimidine nucleoside triphosphate amidohydrolase, EC 3.5.4.16
   H2O + Formamidopyrimidine nucleoside triphosphate <-> Formate + H+ + 2,5-Diaminopyrimidine nucleoside triphosphate  (cytosol)
   Genes: JFOAJCFA_02274

11. 2,5-Diaminopyrimidine nucleoside triphosphate mutase, EC 3.5.4.16
   2,5-Diaminopyrimidine nucleoside triphosphate <-> 2,5-Diamino-6-(5'-triphosphoryl-3',4'-trihydroxy-2'-oxopentyl)- amino-4-oxopyrimidine  (cytosol)
   Genes: JFOAJCFA_03855 or JFOAJCFA_02274

12. 2-Amino-4-hydroxy-6-(erythro-1,2,3-trihydroxypropyl) dihydropteridine triphosphate hydrolase, EC 3.5.4.16
   2,5-Diamino-6-(5'-triphosphoryl-3',4'-trihydroxy-2'-oxopentyl)- amino-4-oxopyrimidine -> H2O + 7,8-Dihydroneopterin 3'-triphosphate  (cytosol)
   Genes: JFOAJCFA_00758 or JFOAJCFA_02274

13. Dihydroneopterin triphosphate pyrophosphatase, EC 3.6.1.-, 3.6.1.67
   H2O + 7,8-Dihydroneopterin 3'-triphosphate -> PPi + 2 H+ + Dihydroneopterin phosphate  (cytosol)
   Genes: JFOAJCFA_01972

14. 2-Amino-4-hydroxy-6-(erythro-1,2,3-trihydroxypropyl) dihydropteridine triphosphate phosphohydrolase (alkaline optimum), EC 3.1.3.1
   3 H2O + 7,8-Dihydroneopterin 3'-triphosphate -> 3 Phosphate + 3 H+ + Dihydroneopterin  (cytosol)
   Genes: JFOAJCFA_00415

15. 2-amino-4-hydroxy-6-(D-erythro-1,2,3-trihydroxypropyl)-7,8-dihydropteridine glycolaldehyde-lyase, EC 4.1.2.25
   Dihydroneopterin <-> Glycolaldehyde + 6-hydroxymethyl dihydropterin  (cytosol)
   Genes: JFOAJCFA_03220

16. ATP:2-amino-4-hydroxy-6-hydroxymethyl-7,8-dihydropteridine 6'-pyrophosphotransferase, EC 2.7.6.3
   ATP + 6-hydroxymethyl dihydropterin -> AMP + H+ + 2-Amino-4-hydroxy-6-hydroxymethyl-7-8-dihydropteridinediphosphate  (cytosol)
   Genes: JFOAJCFA_00148

17. 7-aminomethyl-7-carbaguanine:NADP+ oxidoreductase, EC 1.7.1.13
   2 NADP + Base Q <-> 2 NADPH + 3 H+ + 7-Cyano-7-deazaguanine  (cytosol)
   Genes: JFOAJCFA_02947